Lactobacillus rhamnosus strain 308 (Tjmoutinho/Lactobacillus): Alanine, aspartate and glutamate metabolism
Organism: Lacticaseibacillus rhamnosus
12 reactions and 13 genes.
The model file names no subsystems; reactions are grouped by the subsystem or pathway that their identifiers have in BiGG, VMH, KEGG or MetaCyc, so a group may be only a fragment of its pathway.

reaction | equation | compartment | EC | gene rule | PMID
Succinate-semialdehyde:NADP+ oxidoreductase | H2O + NADP + 4-Oxobutanoate -> NADPH + Succinate + 2 H+ | cytosol | 1.2.1.16, 1.2.1.79 | 47715__SBML_DOTXSBML_DOT__peg_._2302 | -
N-Acetyl-L-aspartate amidohydrolase | H2O + N-Acetyl-L-aspartate <-> Acetate + L-Aspartate | cytosol | 3.5.1.15 | 47715__SBML_DOTXSBML_DOT__peg_._1016 | -
L-Aspartate:2-oxoglutarate aminotransferase | 2-Oxoglutarate + L-Aspartate <-> L-Glutamate + Oxaloacetate | cytosol | 2.6.1.1 | 47715__SBML_DOTXSBML_DOT__peg_._1410 or 47715__SBML_DOTXSBML_DOT__peg_._1936 | -
L-Glutamate:ammonia ligase (ADP-forming) | ATP + NH3 + L-Glutamate -> ADP + Phosphate + L-Glutamine + H+ | cytosol | 6.3.1.2 | 47715__SBML_DOTXSBML_DOT__peg_._102 | -
L-Glutamate:NADP+ oxidoreductase (transaminating) | NADP + 2 L-Glutamate <-> NADPH + 2-Oxoglutarate + L-Glutamine + H+ | cytosol | 1.4.1.13 | 47715__SBML_DOTXSBML_DOT__peg_._2441 and 47715__SBML_DOTXSBML_DOT__peg_._2442 | -
L-Glutamate:NADP+ oxidoreductase (deaminating) | H2O + NADP + L-Glutamate <-> NADPH + NH3 + 2-Oxoglutarate + H+ | cytosol | 1.4.1.3, 1.4.1.4 | 47715__SBML_DOTXSBML_DOT__peg_._341 | -
L-Citrulline:L-aspartate ligase (AMP-forming) | ATP + L-Aspartate + Citrulline <-> PPi + AMP + 2 H+ + L-Argininosuccinate | cytosol | 6.3.4.5 | 47715__SBML_DOTXSBML_DOT__peg_._960 | -
2-(Nomega-L-arginino)succinate arginine-lyase (fumarate-forming) | L-Argininosuccinate <-> L-Arginine + Fumarate | cytosol | 4.3.2.1 | 47715__SBML_DOTXSBML_DOT__peg_._959 | -
L-Aspartate ammonia-lyase | L-Aspartate <-> NH3 + Fumarate | cytosol | 3.5.1.38, 4.3.1.1 | 47715__SBML_DOTXSBML_DOT__peg_._1716 | -
Succinate-semialdehyde:NAD+ oxidoreductase | H2O + NAD + 4-Oxobutanoate -> NADH + Succinate + 2 H+ | cytosol | 1.2.1.16, 1.2.1.24 | 47715__SBML_DOTXSBML_DOT__peg_._2302 | -
Carbon-dioxide:ammonia ligase (ADP-forming,carbamate-phosphorylating) | H2O + 2 ATP + CO2 + NH3 <-> 2 ADP + Phosphate + 3 H+ + Carbamoylphosphate | cytosol | 6.3.4.16, 6.3.4.16- | 47715__SBML_DOTXSBML_DOT__peg_._3133 | -
L-Asparagine amidohydrolase | H2O + L-Asparagine -> NH3 + L-Aspartate | cytosol | 3.5.1.1, 3.5.1.38 | 47715__SBML_DOTXSBML_DOT__peg_._912 | -